Fatty Acid Degradation in Catabacter hongkongensis (metagenomic species pangenome msp_1397c)
Subsystem of Gut microbiome atlas model msp_1397c, a genome-scale metabolic model of Catabacter hongkongensis (metagenomic species pangenome msp_1397c). It holds 4 reactions.
The model file names no subsystems; reactions are grouped by the subsystem or pathway that their identifiers have in BiGG, VMH, KEGG or MetaCyc, so a group may be only a fragment of its pathway.

1. Acetyl-CoA:acetyl-CoA C-acetyltransferase (rxn00178), EC 2.3.1.16, 2.3.1.9
   CoA + Acetoacetyl-CoA => 2 Acetyl-CoA  (cytosol)

2. Butanoyl-CoA:oxygen 2-oxidoreductase (rxn00872), EC 1.3.3.6, 1.3.99.2, 1.3.99.3, 1.3.99.-
   Crotonyl-CoA + FADH2 => FAD + Butyryl-CoA  (cytosol)

3. Hexanoyl-CoA:(acceptor) 2,3-oxidoreductase (rxn03251), EC 1.3.3.6, 1.3.99.2, 1.3.99.3, 1.3.99.13, 1.3.99.-
   FADH2 + (2E)-Hexenoyl-CoA => FAD + Hexanoyl-CoA  (cytosol)

4. primary_alcohol:NAD+ oxidoreductase (rxn05871), EC 1.1.1.1, 1.1.1.71
   NADH + H+ + RCHO => NAD + 1-Alcohol  (cytosol)